One subsystem of KBase model GCF_000024365.1, a genome-scale metabolic model of Nakamurella multipartita DSM 44233: 26 reactions and 37 genes.
The model file names no subsystems; reactions are grouped by the subsystem or pathway that their identifiers have in BiGG, VMH, KEGG or MetaCyc, so a group may be only a fragment of its pathway.

- ATP + L-Aspartate <-> ADP + 4-Phospho-L-aspartate in the cytosol. ATP:L-aspartate 4-phosphotransferase (EC 2.7.2.4), encoded by NAMU_RS03450.
- NADPH + H+ + 4-Phospho-L-aspartate -> NADP + Phosphate + L-Aspartate4-semialdehyde in the cytosol. L-Aspartate-4-semialdehyde:NADP+ oxidoreductase (phosphorylating) (EC 1.2.1.11), encoded by NAMU_RS03455.
- NAD + L-Homoserine <-> NADH + H+ + L-Aspartate4-semialdehyde in the cytosol. L-Homoserine:NAD+ oxidoreductase (EC 1.1.1.3), encoded by NAMU_RS10425 and NAMU_RS15760.
- NADP + L-Homoserine <-> NADPH + H+ + L-Aspartate4-semialdehyde in the cytosol. L-Homoserine:NADP+ oxidoreductase (EC 1.1.1.3), encoded by NAMU_RS10425 and NAMU_RS15760.
- ATP + Glycerate <-> ADP + H+ + 3-Phosphoglycerate in the cytosol. ATP:(R)-glycerate 3-phosphotransferase (EC 2.7.1.31), encoded by NAMU_RS01200.
- NAD + 3-Phosphoglycerate <-> NADH + H+ + 3-Phosphonooxypyruvate in the cytosol. 3-Phospho-D-glycerate:NAD+ 2-oxidoreductase (EC 1.1.1.95), encoded by NAMU_RS10005 and NAMU_RS07345 and NAMU_RS21270 and NAMU_RS07610 and NAMU_RS23690.
- 2-Oxoglutarate + phosphoserine <-> L-Glutamate + 3-Phosphonooxypyruvate in the cytosol. 3-Phosphoserine:2-oxoglutarate aminotransferase (EC 2.6.1.52), encoded by NAMU_RS23330.
- H2O + O2 + Sarcosine -> H2O2 + Glycine + Formaldehyde in the cytosol. Sarcosine:oxygen oxidoreductase (demethylating) (EC 1.5.3.1), encoded by NAMU_RS17880.
- H2O + Glycine + 5-10-Methylenetetrahydrofolate <-> L-Serine + Tetrahydrofolate in the cytosol. 5,10-Methylenetetrahydrofolate:glycine hydroxymethyltransferase (EC 2.1.2.1), encoded by NAMU_RS03265.
- L-Serine -> NH3 + Pyruvate in the cytosol. L-serine ammonia-lyase (EC 4.2.1.13, 4.3.1.17, 4.3.1.19), encoded by NAMU_RS17890 and NAMU_RS06515.
- L-Serine + Indoleglycerol phosphate -> H2O + L-Tryptophan + Glyceraldehyde3-phosphate in the cytosol. L-serine hydro-lyase [adding 1-C-(indol-3-yl)glycerol 3-phosphate; L-tryptophan and glyceraldehyde-3-phosphate-forming] (EC 4.2.1.20), encoded by NAMU_RS15180 and NAMU_RS15175.
- Tetrahydrofolate + S-Aminomethyldihydrolipoylprotein -> NH3 + 5-10-Methylenetetrahydrofolate + Dihydrolipolprotein in the cytosol. S-aminomethyldihydrolipoylprotein:(6S)-tetrahydrofolate aminomethyltransferase (ammonia-forming) (EC 2.1.2.10), encoded by NAMU_RS09340 and NAMU_RS19850.
- NAD + Dihydrolipolprotein <-> NADH + H+ + Lipoylprotein in the cytosol. dihydrolipoylprotein:NAD+ oxidoreductase (EC 1.8.1.4), encoded by NAMU_RS06795 or (NAMU_RS19815 and NAMU_RS19850) or NAMU_RS19850.
- Glycine + H+ + Lipoylprotein -> CO2 + S-Aminomethyldihydrolipoylprotein in the cytosol. glycine:lipoylprotein oxidoreductase (decarboxylating and acceptor-aminomethylating) (EC 1.4.4.2), encoded by NAMU_RS19815.
- H2O + O2 + Glycine -> NH3 + H2O2 + Glyoxalate in the cytosol. glycine:oxygen oxidoreductase (deaminating) (EC 1.4.3.19, 1.4.3.2, 1.4.3.3), encoded by NAMU_RS24215.
- L-Threonine <-> Glycine + Acetaldehyde in the cytosol. L-threonine acetaldehyde-lyase (glycine-forming) (EC 4.1.2.5), encoded by NAMU_RS22425.
- Acetyl-CoA + Glycine <-> CoA + L-2-Amino-acetoacetate in the cytosol. Acetyl-CoA:glycine C-acetyltransferase (EC 2.3.1.29), encoded by NAMU_RS05155.
- NAD + L-Threonine <-> NADH + H+ + L-2-Amino-acetoacetate in the cytosol. L-Threonine:NAD+ oxidoreductase (EC 1.1.1.103), encoded by NAMU_RS05150.
- H2O + O2 + Aminoacetone -> NH3 + H2O2 + 2-Oxopropanal in the cytosol. Aminoacetone:oxygen oxidoreductase(deaminating)(flavin-containing) (EC 1.4.3.21, 1.4.3.4), encoded by NAMU_RS24605.
- NADP + Glycerate <-> NADPH + H+ + Hydroxypyruvate in the cytosol. D-Glycerate:NADP+ 2-oxidoreductase (EC 1.1.1.79, 1.1.1.81), encoded by NAMU_RS16540.
- NAD + Glycerate <-> NADH + H+ + Hydroxypyruvate in the cytosol. D-Glycerate:NAD+ 2-oxidoreductase (EC 1.1.1.26, 1.1.1.29, 1.1.1.81), encoded by NAMU_RS16540.
- ATP + L-Homoserine <-> ADP + H+ + O-Phospho-L-homoserine in the cytosol. ATP:L-homoserine O-phosphotransferase (EC 2.7.1.39), encoded by NAMU_RS10435.
- H2O + O-Phospho-L-homoserine -> Phosphate + L-Threonine in the cytosol. O-phospho-L-homoserine phosphate-lyase (adding water;L-threonine-forming) (EC 4.2.3.1, 4.2.99.2), encoded by NAMU_RS07745 and NAMU_RS10430.
- L-Threonine -> NH3 + 2-Oxobutyrate in the cytosol. L-threonine ammonia-lyase (2-oxobutanoate-forming) (EC 4.3.1.19), encoded by (NAMU_RS24985 and NAMU_RS21930) or NAMU_RS26495.
- H2O + phosphoserine -> Phosphate + L-Serine in the cytosol. O-phospho-L-serine phosphohydrolase (EC 3.1.3.3), encoded by NAMU_RS08430 and NAMU_RS24795 and NAMU_RS04570.
- NAD + Choline <-> NADH + H+ + Betaine aldehyde in the cytosol. choline dehydrogenase (EC 1.1.1.1), encoded by NAMU_RS25385.

Subsystem: Glycine, serine and threonine metabolism